C_acetobutylicum (DriesClose/Validation-PaRMMoSaHN): L-tryptophan degradation V (side chain pathway)
Organism: an organism or community that the file does not name
46 reactions and 9 genes.

1. Ethanol:NAD+ oxidoreductase, EC 1.1.1.1
   NAD + Ethanol ⇌ H+ + NADH + Acetaldehyde  (cytosol)
   Genes: BCPNCO_17245 or BCPNCO_19285 or BCPNCO_19935

2. Acetaldehyde:NAD+ oxidoreductase, EC 1.2.1.3, 1.1.1.70
   H2O + NAD + Acetaldehyde → 2 H+ + NADH + Acetate  (cytosol)
   Genes: BCPNCO_18690

3. Acetaldehyde:NADP+ oxidoreductase, EC 1.2.1.5
   H2O + NADP + Acetaldehyde → 2 H+ + NADPH + Acetate  (cytosol)
   Genes: BCPNCO_18690

4. 3-aminopropanal:NAD+ oxidoreductase, EC 1.2.1.3, 1.1.1.70
   2 H+ + NADH + beta-Alanine ⇌ H2O + NAD + 3-Aminopropanal  (cytosol)
   Genes: BCPNCO_18690

5. Glycerol:NAD+ oxidoreductase, EC 1.1.1.1
   NAD + Glycerol ⇌ H+ + NADH + D-Glyceraldehyde  (cytosol)
   Genes: BCPNCO_10105 or BCPNCO_17245 or BCPNCO_19285 or BCPNCO_19935

6. Retinol:NAD+ oxidoreductase, EC 1.1.1.1
   NAD + Retinol ⇌ H+ + NADH + Retinal  (cytosol)
   Genes: BCPNCO_17050 or BCPNCO_17245 or BCPNCO_19285 or BCPNCO_19935

7. Propane-1,3-diol:NAD+ 1-oxidoreductase, EC 1.1.1.1
   H+ + NADH + Propanal ⇌ NAD + Optal  (cytosol)
   Genes: BCPNCO_16855 or BCPNCO_16860 or BCPNCO_17245 or BCPNCO_19285 or BCPNCO_19415 or BCPNCO_19935

8. Phenylethylalcohol:NAD+ oxidoreductase, EC 1.1.1.1
   NAD + 2-phenylethanol ⇌ H+ + NADH + alpha-Tolualdehyde  (cytosol)
   Genes: BCPNCO_17245 or BCPNCO_19285 or BCPNCO_19935

9. Phenylacetaldehyde:NAD+ oxidoreductase, EC 1.2.1.5
   H2O + NAD + alpha-Tolualdehyde ⇌ H+ + NADH + PACT  (cytosol)
   Genes: BCPNCO_18690

10. Aldehyde:NADP+ oxidoreductase, EC 1.2.1.5
   H2O + NADP + alpha-Tolualdehyde ⇌ H+ + NADPH + PACT  (cytosol)
   Genes: BCPNCO_18690

11. 3,4-Dihydroxyphenylacetaldehyde:NAD+ oxidoreductase, EC 1.2.1.29
   H2O + NAD + Protocatechuatealdehyde ⇌ 2 H+ + NADH + Homoprotocatechuate  (cytosol)
   Genes: BCPNCO_18690

12. 3,4-Dihydroxyphenylacetaldehyde:NADP+ oxidoreductase, EC 1.2.1.5
   H2O + NADP + Protocatechuatealdehyde ⇌ 2 H+ + NADPH + Homoprotocatechuate  (cytosol)
   Genes: BCPNCO_18690

13. 4-Hydroxyphenylethanol:NAD+ oxidoreductase, EC 1.1.1.1
   NAD + Tyrosol ⇌ H+ + NADH + 4-Hydroxyphenylacetaldehyde  (cytosol)
   Genes: BCPNCO_17245 or BCPNCO_19285 or BCPNCO_19935

14. 4-Hydroxyphenylacetaldehyde:NAD+ oxidoreductase, EC 1.2.1.29
   H2O + NAD + 4-Hydroxyphenylacetaldehyde ⇌ 2 H+ + NADH + 4-Hydroxyphenylacetate  (cytosol)
   Genes: BCPNCO_18690

15. 4-Hydroxyphenylacetaldehyde:NADP+ oxidoreductase, EC 1.2.1.5
   H2O + NADP + 4-Hydroxyphenylacetaldehyde ⇌ 2 H+ + NADPH + 4-Hydroxyphenylacetate  (cytosol)
   Genes: BCPNCO_18690

16. rxn03282, EC 1.1.1.1
   NAD + 5beta-Cholestane-3alpha,7alpha,26-triol ⇌ H+ + NADH + 3alpha,7alpha-Dihydroxy-5beta-cholestan-26-al  (cytosol)
   Genes: BCPNCO_17245 or BCPNCO_19285 or BCPNCO_19935

17. 3,4-Dihydroxyphenylethyleneglycol:NAD+ oxidoreductase, EC 1.1.1.1
   NAD + 3,4-Dihydroxyphenylethyleneglycol ⇌ H+ + NADH + 3,4-Dihydroxymandelaldehyde  (cytosol)
   Genes: BCPNCO_17245 or BCPNCO_19285 or BCPNCO_19935

18. 3,4-Dihydroxymandelaldehyde:NAD+ oxidoreductase, EC 1.2.1.3, 1.1.1.70
   H2O + NAD + 3,4-Dihydroxymandelaldehyde ⇌ 2 H+ + NADH + Dihydroxymandelic acid  (cytosol)
   Genes: BCPNCO_18690

19. 3,4-Dihydroxymandelaldehyde:NADP+ oxidoreductase, EC 1.2.1.5
   H2O + NADP + 3,4-Dihydroxymandelaldehyde ⇌ 2 H+ + NADPH + Dihydroxymandelic acid  (cytosol)
   Genes: BCPNCO_18690

20. 3-Methoxy-4-hydroxyphenylacetaldehyde:NAD+ oxidoreductase, EC 1.2.1.5
   H2O + NAD + 3-Methoxy-4-hydroxyphenylacetaldehyde ⇌ 2 H+ + NADH + Homovanillate  (cytosol)
   Genes: BCPNCO_18690

21. 3-Methoxy-4-hydroxyphenylacetaldehyde:NADP+ oxidoreductase, EC 1.2.1.5
   H2O + NADP + 3-Methoxy-4-hydroxyphenylacetaldehyde ⇌ 2 H+ + NADPH + Homovanillate  (cytosol)
   Genes: BCPNCO_18690

22. 3-Methoxy-4-hydroxyphenylglycolaldehyde:NAD+ oxidoreductase, EC 1.2.1.3, 1.1.1.70
   H2O + NAD + 3-Methoxy-4-hydroxyphenylglycolaldehyde ⇌ 2 H+ + NADH + Vanillylmandelic acid  (cytosol)
   Genes: BCPNCO_18690

23. 3-Methoxy-4-hydroxyphenylglycolaldehyde:NADP+ oxidoreductase, EC 1.2.1.5
   H2O + NADP + 3-Methoxy-4-hydroxyphenylglycolaldehyde ⇌ 2 H+ + NADPH + Vanillylmandelic acid  (cytosol)
   Genes: BCPNCO_18690

24. 3-Methylimidazole acetaldehyde:NAD+ oxidoreductase, EC 1.2.1.5
   H2O + NAD + Methylimidazoleacetaldehyde ⇌ 2 H+ + NADH + Methylimidazoleacetate  (cytosol)
   Genes: BCPNCO_18690

25. 3-Methylbutanol:NAD(P) oxidoreductase, EC 1.1.1.1
   NAD + Isoamyl alcohol ⇌ H+ + NADH + 3-Methylbutanal  (cytosol)
   Genes: BCPNCO_17245 or BCPNCO_19285 or BCPNCO_19935

26. 1-hydroxymethylnaphthalene:NAD+ oxidoreductase, EC 1.1.1.1
   NAD + 1-Naphthalenemethanol ⇌ H+ + NADH + 1-Naphthaldehyde  (cytosol)
   Genes: BCPNCO_17245 or BCPNCO_19285 or BCPNCO_19935

27. (2-naphthyl)methanol:NAD+ oxidoreductase, EC 1.1.1.1
   NAD + (2-Naphthyl)methanol ⇌ H+ + NADH + 2-Naphthaldehyde  (cytosol)
   Genes: BCPNCO_17245 or BCPNCO_19285 or BCPNCO_19935

28. Chloral:NAD(P)+ oxidoreductase, EC 1.2.1.5
   NAD + Chloral hydrate → 2 H+ + NADH + Trichloroacetate  (cytosol)
   Genes: BCPNCO_18690

29. Trichloroethanol:NAD+ oxidoreductase, EC 1.1.1.1
   H+ + NADH + Chloral hydrate → H2O + NAD + Trichloroethanol  (cytosol)
   Genes: BCPNCO_17245 or BCPNCO_19285 or BCPNCO_19935

30. aldehyde dehydrogenase [NAD(P)+], EC 1.2.1.5
   H2O + NAD + Butanal → 2 H+ + NADH + Butyrate  (cytosol)
   Genes: BCPNCO_18690

31. aldehyde dehydrogenase (indole-3-acetaldehyde, NADP), mitochondrial, EC 1.2.1.5
   H2O + NADP + Indoleacetaldehyde ⇌ 2 H+ + NADPH + Indoleacetate  (cytosol)
   Genes: BCPNCO_18690

32. aldehyde dehydrogenase [NAD(P)+], EC 1.2.1.5
   H2O + NAD + Decanal ⇌ 2 H+ + NADH + Decanoate  (cytosol)
   Genes: BCPNCO_18690

33. aldehyde dehydrogenase [NAD(P)+], EC 1.2.1.5
   H2O + NAD + Dodecanal ⇌ 2 H+ + NADH + ddca  (cytosol)
   Genes: BCPNCO_18690

34. aldehyde dehydrogenase [NAD(P)+], EC 1.2.1.5
   H2O + NAD + tetradecanal ⇌ 2 H+ + NADH + Myristic acid  (cytosol)
   Genes: BCPNCO_18690

35. aldehyde dehydrogenase [NAD(P)+], EC 1.2.1.5
   H2O + NAD + pentanal ⇌ 2 H+ + NADH + Valerate  (cytosol)
   Genes: BCPNCO_18690

36. aldehyde dehydrogenase [NAD(P)+], EC 1.2.1.5
   H2O + NAD + hexanal ⇌ 2 H+ + NADH + Hexanoate  (cytosol)
   Genes: BCPNCO_18690

37. aldehyde dehydrogenase [NAD(P)+], EC 1.2.1.5
   H2O + NAD + Heptanal ⇌ 2 H+ + NADH + HPA  (cytosol)
   Genes: BCPNCO_18690

38. aldehyde dehydrogenase [NAD(P)+], EC 1.2.1.5
   H2O + NAD + nonanal ⇌ 2 H+ + NADH + Nonanoate  (cytosol)
   Genes: BCPNCO_18690

39. alcophosphamide:NAD+ oxidoreductase, EC 1.1.1.1
   H+ + NADH + Aldophosphamide ⇌ NAD + Alcophosphamide  (cytosol)
   Genes: BCPNCO_17245 or BCPNCO_19285 or BCPNCO_19935

40. carboxyphosphamide:NAD+ oxidoreductase, EC 1.2.1.5
   H2O + NAD + Aldophosphamide ⇌ 2 H+ + NADH + Carboxyphosphamide  (cytosol)
   Genes: BCPNCO_18690

41. carboxyphosphamide:NADP+ oxidoreductase, EC 1.2.1.5
   H2O + NADP + Aldophosphamide ⇌ 2 H+ + NADPH + Carboxyphosphamide  (cytosol)
   Genes: BCPNCO_18690

42. 2-phenyl-1,3-propanediol monocarbamate:NAD+ oxidoreductase, EC 1.1.1.1
   NAD + 2-Phenyl-1,3-propanediol monocarbamate ⇌ H+ + NADH + 3-Carbamoyl-2-phenylpropionaldehyde  (cytosol)
   Genes: BCPNCO_17245 or BCPNCO_19285 or BCPNCO_19935

43. 3-carbamoyl-2-phenylpropionaldehyde:NAD+ oxidoreductase, EC 1.2.1.5
   H2O + NAD + 3-Carbamoyl-2-phenylpropionaldehyde ⇌ 2 H+ + NADH + 3-Carbamoyl-2-phenylpropionic acid  (cytosol)
   Genes: BCPNCO_18690

44. 4-hydroxy-5-phenyltetrahydro-1,3-oxazin-2-one:NAD+ oxidoreductase, EC 1.1.1.1
   NAD + 4-Hydroxy-5-phenyltetrahydro-1,3-oxazin-2-one ⇌ H+ + NADH + 5-Phenyl-1,3-oxazinane-2,4-dione  (cytosol)
   Genes: BCPNCO_17245 or BCPNCO_19285 or BCPNCO_19935

45. trans-3-Chloro-2-propene-1-ol:NAD+ oxidoreductase, EC 1.1.1.1
   NAD + trans-3-Chloro-2-propene-1-ol ⇌ H+ + NADH + 3-Chloroallyl aldehyde  (cytosol)
   Genes: BCPNCO_17245 or BCPNCO_19285 or BCPNCO_19935

46. cis-3-Chloro-2-propene-1-ol:NAD+ oxidoreductase, EC 1.1.1.1
   NAD + cis-3-Chloro-2-propene-1-ol ⇌ H+ + NADH + cis-3-Chloroallyl aldehyde  (cytosol)
   Genes: BCPNCO_17245 or BCPNCO_19285 or BCPNCO_19935

Genes: BCPNCO_18690, BCPNCO_17245, BCPNCO_19285, BCPNCO_19935, BCPNCO_10105, BCPNCO_17050, BCPNCO_16855, BCPNCO_16860, BCPNCO_19415